Purine and Pyrimidine Biosynthesis in an organism or community that the file does not name
Subsystem of iCBI665 (EarthToMooney/scRBA), a genome-scale metabolic model of an organism or community that the file does not name. It holds 18 reactions and 18 genes.
The model file names no subsystems; reactions are grouped by the subsystem or pathway that their identifiers have in BiGG, VMH, KEGG or MetaCyc, so a group may be only a fragment of its pathway.

1. CTP synthase (glutamine), EC 6.3.4.2
   H2O + ATP + L Glutamine + UTP => Phosphate + 2 H plus + ADP + L Glutamate + CTP  (cytosol_0)
   Genes: CLO1313_RS13185_CDS_1 [CLO1313_RS13185]

2. IMP dehydrogenase, EC 1.1.1.205
   H2O + NAD + IMP <=> H plus + NADH + XMP  (cytosol_0)
   Genes: CLO1313_RS07780_CDS_1 [CLO1313_RS07780]

3. Adenylosuccinate lyase, EC 4.3.2.2
   SAICAR <=> H plus + Fumarate + AICAR  (cytosol_0)
   Genes: CLO1313_RS07490_CDS_1 [CLO1313_RS07490]

4. Phosphoribosylaminoimidazolecarboxamide formyltransferase, EC 2.1.2.3
   10 Formyltetrahydrofolate + AICAR <=> Tetrahydrofolate + FAICAR  (cytosol_0)
   Genes: CLO1313_RS05160_CDS_1 [CLO1313_RS05160]

5. IMP cyclohydrolase, EC 2.1.2.3, 3.5.4.10
   H2O + IMP <=> FAICAR  (cytosol_0)
   Genes: CLO1313_RS05160_CDS_1 [CLO1313_RS05160]

6. Adenylsuccinate lyase, EC 4.3.2.2
   Adenylosuccinate <=> AMP + Fumarate  (cytosol_0)
   Genes: CLO1313_RS07490_CDS_1 [CLO1313_RS07490]

7. Phosphoribosylaminoimidazole carboxylase (mutase rxn), EC 5.4.99.18
   H plus + 5 phosphoribosyl 5 carboxyaminoimidazole => 5 Phosphoribosyl 4 carboxy 5 aminoimidazole  (cytosol_0)
   Genes: CLO1313_RS05140_CDS_1 [CLO1313_RS05140]

8. Phosphoribosylaminoimidazolesuccinocarboxamide synthase, EC 6.3.2.6
   ATP + L Aspartate + 5 Phosphoribosyl 4 carboxy 5 aminoimidazole => Phosphate + H plus + ADP + SAICAR  (cytosol_0)
   Genes: CLO1313_RS02150_CDS_1 [CLO1313_RS02150] or CLO1313_RS02155_CDS_1 [CLO1313_RS02155]

9. Orotidine-5'-phosphate decarboxylase, EC 4.1.1.23
   H plus + Orotidylic acid => CO2 + UMP  (cytosol_0)
   Genes: CLO1313_RS06430_CDS_1 [CLO1313_RS06430]

10. Orotate phosphoribosyltransferase, EC 2.4.2.10
   PPi + H plus + Orotidylic acid <=> PRPP + Orotate  (cytosol_0)
   Genes: Unknown [U]

11. Glutamine phosphoribosyldiphosphate amidotransferase, EC 2.4.2.14
   H2O + L Glutamine + PRPP => PPi + H plus + L Glutamate + 5 Phosphoribosylamine  (cytosol_0)
   Genes: CLO1313_RS05145_CDS_1 [CLO1313_RS05145]

12. GMP synthase, EC 6.3.4.1, 6.3.5.2
   NH3 + ATP + XMP => PPi + 3 H plus + AMP + GMP  (cytosol_0)
   Genes: CLO1313_RS09330_CDS_1 [CLO1313_RS09330] or CLO1313_RS10310_CDS_1 [CLO1313_RS10310]

13. GMP synthase, EC 6.3.5.2
   H2O + ATP + L Glutamine + XMP => PPi + 3 H plus + L Glutamate + AMP + GMP  (cytosol_0)
   Genes: CLO1313_RS09330_CDS_1 [CLO1313_RS09330] or CLO1313_RS10310_CDS_1 [CLO1313_RS10310]

14. Adenylosuccinate synthase, EC 6.3.4.4
   GTP + L Aspartate + IMP => Phosphate + 2 H plus + GDP + Adenylosuccinate  (cytosol_0)
   Genes: CLO1313_RS03290_CDS_1 [CLO1313_RS03290]

15. Aspartate carbamoyltransferase, EC 2.1.3.2
   L Aspartate + Carbamoylphosphate => Phosphate + H plus + N Carbamoyl L aspartate  (cytosol_0)
   Genes: CLO1313_RS06420_CDS_1 [CLO1313_RS06420]

16. Phosphoribosylglycinamide formyltransferase, EC 2.1.2.2
   10 Formyltetrahydrofolate + GAR => H plus + Tetrahydrofolate + N Formyl GAR  (cytosol_0)
   Genes: CLO1313_RS05155_CDS_1 [CLO1313_RS05155]

17. Phosphoribosylformylglycinamidine synthase, EC 6.3.5.3
   H2O + ATP + L Glutamine + N Formyl GAR => Phosphate + H plus + ADP + L Glutamate + 5 Phosphoribosylformylglycinamidine  (cytosol_0)
   Genes: CLO1313_RS08500_CDS_1 [CLO1313_RS08500]

18. Phosphoribosylaminoimidazole synthase, EC 6.3.3.1
   ATP + 5 Phosphoribosylformylglycinamidine => Phosphate + H plus + ADP + AIR  (cytosol_0)
   Genes: CLO1313_RS05150_CDS_1 [CLO1313_RS05150] or CLO1313_RS05855_CDS_1 [CLO1313_RS05855]

Genes: CLO1313_RS13185_CDS_1, CLO1313_RS05145_CDS_1, CLO1313_RS07490_CDS_1, CLO1313_RS05160_CDS_1, CLO1313_RS07780_CDS_1, CLO1313_RS03290_CDS_1, CLO1313_RS09330_CDS_1, CLO1313_RS10310_CDS_1, CLO1313_RS06420_CDS_1, CLO1313_RS05150_CDS_1, CLO1313_RS05855_CDS_1, CLO1313_RS05155_CDS_1, CLO1313_RS08500_CDS_1, CLO1313_RS02150_CDS_1, CLO1313_RS02155_CDS_1, CLO1313_RS05140_CDS_1, CLO1313_RS06430_CDS_1, Unknown